One subsystem of 374_genome (pavan-kumar-s/community_modelling), a genome-scale metabolic model of an organism or community that the file does not name: 3 reactions and 1 gene.

reaction | equation | compartment | EC | gene rule | PMID
Cysteine hydrogen-sulfide-lyase (adding HCN) | HCN + Cysteine ⇌ H+ + H2S + L-3-Cyanoalanine | cytosol | 4.4.1.9 | NODE_1_537924_536992 | -
L-cysteine hydrogen-sulfide-lyase (adding HCN) | L-Cysteine + HCN → H+ + H2S + L-3-Cyanoalanine | cytosol | 4.4.1.9 | NODE_1_537924_536992 | -
Cysteine hydrogen-sulfide-lyase (adding HCN) | HCN + D-Cysteine → H+ + H2S + L-3-Cyanoalanine | cytosol | 4.4.1.9 | NODE_1_537924_536992 | -

Subsystem: cyanide detoxification I